One subsystem of Path2Models BMID000000142740, a genome-scale metabolic model of Bacillus thuringiensis serovar thuringiensis str. IS5056: 2 reactions and 2 genes.
The model assigns no subsystems; reactions are grouped by the KEGG pathway of their KEGG reaction, so a group may be only a fragment of its pathway. Arrows are two-way because the pipeline did not curate directions.

1. acetaldehyde:NAD+ oxidoreductase (CoA-acetylating), EC 1.2.1.10
   H(+) + NADH(2-) + acetyl-CoA(4-) <-> CoA + acetaldehyde + NAD(+)  (intracellular)
   Genes: H175_ch4457

2. R03966, EC 5.3.2.-, 5.3.2.6
   (3E)-2-oxohex-3-enedioate <-> (3E)-2-oxohex-3-enedioate  (intracellular)
   Genes: H175_ch5509

Subsystem: Dioxin degradation